PWY-8427 in Isoalcanivorax pacificus
Subsystem of Alcanivorax-pacificus (paromita98/RECONSTRUCTION-OF-GENOME-SCALE-METABOLIC-MODEL), a genome-scale metabolic model of Isoalcanivorax pacificus. It holds 25 reactions and 6 genes.

1. (3R)-3-Hydroxybutanoyl-[acyl-carrier-protein] hydro-lyase, EC 4.2.1.59, 4.2.1.58, 4.2.1.60, 4.2.1.61
   (R)-3-Hydroxybutanoyl-[acyl-carrier protein] => H2O + But-2-enoyl-[acyl-carrier protein]  (cytosol)
   Genes: NZ_CP004387_1_2736362_2735931 or NZ_CP004387_1_2795094_2795603

2. 3-hydroxyacyl-[acyl-carrier-protein] dehydratase (n-C4:0), EC 4.2.1.59, 4.2.1.58, 4.2.1.60, 4.2.1.61
   (R)-3-Hydroxyacyl-[acyl-carrier protein] <=> H2O + But-2-enoyl-[acyl-carrier protein]  (cytosol)
   Genes: NZ_CP004387_1_2736362_2735931 or NZ_CP004387_1_2795094_2795603

3. (3R)-3-Hydroxybutanoyl-[acyl-carrier-protein] hydro-lyase, EC 2.3.1.86
   D-3-Hydroxyhexanoyl-[acp] <=> H2O + (2E)-Hexenoyl-[acp]  (cytosol)
   Genes: NZ_CP004387_1_1498145_1499656 or NZ_CP004387_1_2578796_2577306 or NZ_CP004387_1_2736362_2735931 or NZ_CP004387_1_2795094_2795603 or NZ_CP004387_1_4140380_4138749

4. (3R)-3-Hydroxypalmitoyl-[acyl-carrier-protein] hydro-lyase, EC 2.3.1.86
   R-3-hydroxypalmitoyl-acyl-carrierprotein- <=> H2O + (2E)-Hexadecenoyl-[acp]  (cytosol)
   Genes: NZ_CP004387_1_1498145_1499656 or NZ_CP004387_1_2578796_2577306 or NZ_CP004387_1_2736362_2735931 or NZ_CP004387_1_2795094_2795603 or NZ_CP004387_1_4140380_4138749

5. (3R)-3-Hydroxybutanoyl-[acyl-carrier-protein] hydro-lyase, EC 2.3.1.86
   (R)-3-Hydroxyoctanoyl-[acyl-carrier protein] => H2O + (2E)-Octenoyl-[acp]  (cytosol)
   Genes: NZ_CP004387_1_1498145_1499656 or NZ_CP004387_1_2578796_2577306 or NZ_CP004387_1_2736362_2735931 or NZ_CP004387_1_2795094_2795603 or NZ_CP004387_1_4140380_4138749

6. (3R)-3-Hydroxypalmitoyl-[acyl-carrier-protein] hydro-lyase, EC 2.3.1.86
   HMA <=> H2O + (2E)-Tetradecenoyl-[acp]  (cytosol)
   Genes: NZ_CP004387_1_1498145_1499656 or NZ_CP004387_1_2578796_2577306 or NZ_CP004387_1_2736362_2735931 or NZ_CP004387_1_2795094_2795603 or NZ_CP004387_1_4140380_4138749

7. (3R)-3-Hydroxypalmitoyl-[acyl-carrier-protein]:NADP+ oxidoreductase, EC 2.3.1.86
   NADP + R-3-hydroxypalmitoyl-acyl-carrierprotein- <=> H+ + NADPH + 3-oxohexadecanoyl-acp  (cytosol)
   Genes: NZ_CP004387_1_1498145_1499656 or NZ_CP004387_1_1878722_1879459 or NZ_CP004387_1_2578796_2577306 or NZ_CP004387_1_4140380_4138749

8. (3R)-3-Hydroxyhexanoyl-[acyl-carrier-protein]:NADP+ oxidoreductase, EC 2.3.1.86
   NADP + D-3-Hydroxyhexanoyl-[acp] <=> H+ + NADPH + 3-Oxohexanoyl-[acp]  (cytosol)
   Genes: NZ_CP004387_1_1498145_1499656 or NZ_CP004387_1_1878722_1879459 or NZ_CP004387_1_2578796_2577306 or NZ_CP004387_1_4140380_4138749

9. (3R)-3-Hydroxydecanoyl-[acyl-carrier-protein]:NADP+ oxidoreductase, EC 2.3.1.86
   H+ + NADPH + 3-oxodecanoyl-acp => NADP + (R)-3-Hydroxydecanoyl-[acyl-carrier protein]  (cytosol)
   Genes: NZ_CP004387_1_1498145_1499656 or NZ_CP004387_1_1878722_1879459 or NZ_CP004387_1_2578796_2577306 or NZ_CP004387_1_4140380_4138749

10. (3R)-3-Hydroxybutanoyl-[acyl-carrier-protein] hydro-lyase, EC 2.3.1.86
   (R)-3-Hydroxydecanoyl-[acyl-carrier protein] <=> H2O + (2E)-Decenoyl-[acp]  (cytosol)
   Genes: NZ_CP004387_1_1498145_1499656 or NZ_CP004387_1_2578796_2577306 or NZ_CP004387_1_2736362_2735931 or NZ_CP004387_1_2795094_2795603 or NZ_CP004387_1_4140380_4138749

11. (3R)-3-Hydroxybutanoyl-[acyl-carrier protein]:NADP+ oxidoreductase, EC 2.3.1.86
   NADP + (R)-3-Hydroxybutanoyl-[acyl-carrier protein] <=> H+ + NADPH + Acetoacetyl-ACP  (cytosol)
   Genes: NZ_CP004387_1_1498145_1499656 or NZ_CP004387_1_1878722_1879459 or NZ_CP004387_1_2578796_2577306 or NZ_CP004387_1_4140380_4138749

12. (3R)-3-Hydroxydodecanoyl-[acyl-carrier-protein]:NADP+ oxidoreductase, EC 2.3.1.86
   NADP + D-3-Hydroxydodecanoyl-[acp] <=> H+ + NADPH + 3-oxododecanoyl-acp  (cytosol)
   Genes: NZ_CP004387_1_1498145_1499656 or NZ_CP004387_1_1878722_1879459 or NZ_CP004387_1_2578796_2577306 or NZ_CP004387_1_4140380_4138749

13. (3R)-3-Hydroxyoctanoyl-[acyl-carrier-protein]:NADP+ oxidoreductase, EC 2.3.1.86
   NADP + (R)-3-Hydroxyoctanoyl-[acyl-carrier protein] <=> H+ + NADPH + 3-oxooctanoyl-acp  (cytosol)
   Genes: NZ_CP004387_1_1498145_1499656 or NZ_CP004387_1_1878722_1879459 or NZ_CP004387_1_2578796_2577306 or NZ_CP004387_1_4140380_4138749

14. (3R)-3-Hydroxytetradecanoyl-[acyl-carrier-protein]:NADP+ oxidoreductase, EC 2.3.1.86
   NADP + HMA <=> H+ + NADPH + 3-oxotetradecanoyl-acp  (cytosol)
   Genes: NZ_CP004387_1_1498145_1499656 or NZ_CP004387_1_1878722_1879459 or NZ_CP004387_1_2578796_2577306 or NZ_CP004387_1_4140380_4138749

15. (3R)-3-Hydroxypalmitoyl-[acyl-carrier protein] hydro-lyase, EC 4.2.1.59, 4.2.1.58, 4.2.1.60, 4.2.1.61
   R-3-hydroxypalmitoyl-acyl-carrierprotein- <=> H2O + 2-Hexadecenoyl-[acyl-carrier protein]  (cytosol)
   Genes: NZ_CP004387_1_2736362_2735931 or NZ_CP004387_1_2795094_2795603

16. 3-oxoacyl-[acyl-carrier-protein] reductase (n-C12:1), EC 1.1.1.100
   H+ + NADPH + 3-oxo-cis-dodec-5-enoyl-[acyl-carrier protein] <=> NADP + (R)-3-hydroxy-cis-dodec-5-enoyl-[acyl-carrier protein]  (cytosol)
   Genes: NZ_CP004387_1_1878722_1879459

17. 3-hydroxyacyl-[acyl-carrier-protein] dehydratase (n-C12:1), EC 4.2.1.59, 4.2.1.58, 4.2.1.60, 4.2.1.61
   (R)-3-hydroxy-cis-dodec-5-enoyl-[acyl-carrier protein] => H2O + trans-3-cis-5-dodecenoyl-[acyl-carrier protein]  (cytosol)
   Genes: NZ_CP004387_1_2736362_2735931 or NZ_CP004387_1_2795094_2795603

18. 3-oxoacyl-[acyl-carrier-protein] reductase (n-C14:1), EC 1.1.1.100
   H+ + NADPH + 3-oxo-cis-myristol-7-eoyl-[acyl-carrier protein] <=> NADP + (R)-3-hydroxy-cis-myristol-7-eoyl-[acyl-carrier protein]  (cytosol)
   Genes: NZ_CP004387_1_1878722_1879459

19. 3-hydroxyacyl-[acyl-carrier-protein] dehydratase (n-C14:1), EC 4.2.1.59, 4.2.1.58, 4.2.1.60, 4.2.1.61
   (R)-3-hydroxy-cis-myristol-7-eoyl-[acyl-carrier protein] => H2O + trans-3-cis-7-myristoleoyl-[acyl-carrier protein]  (cytosol)
   Genes: NZ_CP004387_1_2736362_2735931 or NZ_CP004387_1_2795094_2795603

20. 3-oxoacyl-[acyl-carrier-protein] reductase (n-C16:1), EC 1.1.1.100
   H+ + NADPH + 3-oxo-cis-palm-9-eoyl-[acyl-carrier protein] <=> NADP + (R)-3-hydroxy-cis-palm-9-eoyl-[acyl-carrier protein]  (cytosol)
   Genes: NZ_CP004387_1_1878722_1879459

21. 3-hydroxyacyl-[acyl-carrier-protein] dehydratase (n-C16:1), EC 4.2.1.59, 4.2.1.58, 4.2.1.60, 4.2.1.61
   (R)-3-hydroxy-cis-palm-9-eoyl-[acyl-carrier protein] => H2O + trans-3-cis-9-palmitoleoyl-[acyl-carrier protein]  (cytosol)
   Genes: NZ_CP004387_1_2736362_2735931 or NZ_CP004387_1_2795094_2795603

22. 3-oxoacyl-[acyl-carrier-protein] reductase (n-C18:0), EC 1.1.1.100
   H+ + NADPH + 3-Oxooctadecanoyl-[acyl-carrier protein] <=> NADP + R-3-Hydroxyoctadecanoyl-acyl-carrierprotein-  (cytosol)
   Genes: NZ_CP004387_1_1878722_1879459

23. 3-hydroxyacyl-[acyl-carrier-protein] dehydratase (n-C18:0), EC 4.2.1.59, 4.2.1.58, 4.2.1.60, 4.2.1.61
   R-3-Hydroxyoctadecanoyl-acyl-carrierprotein- => H2O + trans-octadec-2-enoyl-[acyl-carrier protein]  (cytosol)
   Genes: NZ_CP004387_1_2736362_2735931 or NZ_CP004387_1_2795094_2795603

24. 3-oxoacyl-[acyl-carrier-protein] reductase (n-C18:1), EC 1.1.1.100
   H+ + NADPH + 3-oxo-cis-vacc-11-enoyl-[acyl-carrier protein] <=> NADP + (R)-3-hydroxy-cis-vacc-11-enoyl-[acyl-carrier protein]  (cytosol)
   Genes: NZ_CP004387_1_1878722_1879459

25. 3-hydroxyacyl-[acyl-carrier-protein] dehydratase (n-C18:1), EC 4.2.1.59, 4.2.1.58, 4.2.1.60, 4.2.1.61
   (R)-3-hydroxy-cis-vacc-11-enoyl-[acyl-carrier protein] => H2O + trans-3-cis-11-vacceoyl-[acyl-carrier protein]  (cytosol)
   Genes: NZ_CP004387_1_2736362_2735931 or NZ_CP004387_1_2795094_2795603

Genes: NZ_CP004387_1_2736362_2735931, NZ_CP004387_1_2795094_2795603, NZ_CP004387_1_1498145_1499656, NZ_CP004387_1_2578796_2577306, NZ_CP004387_1_4140380_4138749, NZ_CP004387_1_1878722_1879459